Pathway: Microbial metabolism in diverse environments - Mycoplasma crocodyli
KEGG pathway mcd01120
Organism: Mycoplasma crocodyli (Prokaryotes > Bacteria > Mycoplasmatota > Mycoplasma)
Projected from a reference pathway through KEGG orthologs, so not all of it need apply to this organism.
Class: Pathway map

## Phosphate acetyltransferase-acetate kinase pathway, acetyl-CoA => acetate (module M00579, complete in this genome)
Step 1: Acetyl-CoA <=> Acetyl phosphate. Acetyl-CoA + Orthophosphate <=> CoA + Acetyl phosphate (R00230, EC 2.3.1.8). Catalysed by phosphate acetyltransferase: pta (MCRO_0529).
Step 2: Acetyl phosphate <=> Acetate. ATP + Acetate <=> ADP + Acetyl phosphate (R00315, EC 2.7.2.1). Catalysed by acetate kinase: ackA (MCRO_0528).

## Reductive pentose phosphate cycle (Calvin cycle) (module M00165, partly present)
Step 1: CO2 + D-Ribulose 1,5-bisphosphate <=> 3-Phospho-D-glycerate. Reaction R00024. No gene is listed for this step.
Step 2: 3-Phospho-D-glycerate <=> 3-Phospho-D-glyceroyl phosphate. ATP + 3-Phospho-D-glycerate <=> ADP + 3-Phospho-D-glyceroyl phosphate (R01512, EC 2.7.2.3). Catalysed by phosphoglycerate kinase: pgk (MCRO_0456).
Step 3: 3-Phospho-D-glyceroyl phosphate <=> D-Glyceraldehyde 3-phosphate. D-Glyceraldehyde 3-phosphate + Orthophosphate + NAD+ <=> 3-Phospho-D-glyceroyl phosphate + NADH + H+ (R01061, EC 1.2.1.12). Catalysed by glyceraldehyde 3-phosphate dehydrogenase (phosphorylating): gapDH (MCRO_0560).
Step 4: D-Glyceraldehyde 3-phosphate <=> Glycerone phosphate. Reaction R01015. No gene is listed for this step.
Step 5: D-Glyceraldehyde 3-phosphate + Glycerone phosphate <=> D-Fructose 1,6-bisphosphate. D-Fructose 1,6-bisphosphate <=> Glycerone phosphate + D-Glyceraldehyde 3-phosphate (R01068, EC 4.1.2.13). Catalysed by fructose-bisphosphate aldolase, class II: fba (MCRO_0603).
Step 6: D-Fructose 1,6-bisphosphate <=> D-Fructose 6-phosphate. Reaction R00762. No gene is listed for this step.
Step 7: D-Fructose 6-phosphate + D-Glyceraldehyde 3-phosphate <=> D-Erythrose 4-phosphate + D-Xylulose 5-phosphate (R01067, EC 2.2.1.1). Catalysed by transketolase: tktA (MCRO_0582).
Step 8: D-Erythrose 4-phosphate + Glycerone phosphate <=> Sedoheptulose 1,7-bisphosphate. Sedoheptulose 1,7-bisphosphate <=> Glycerone phosphate + D-Erythrose 4-phosphate (R01829, EC 4.1.2.13). Catalysed by fructose-bisphosphate aldolase, class II: fba.
Step 9: From the product of step 7: D-Erythrose 4-phosphate + D-Fructose 6-phosphate <=> Sedoheptulose 7-phosphate + D-Glyceraldehyde 3-phosphate. Reaction R08575. No gene is listed for this step.
Step 10: From the product of step 8: Sedoheptulose 1,7-bisphosphate <=> Sedoheptulose 7-phosphate. Reaction R01845. No gene is listed for this step.
Step 11: Sedoheptulose 7-phosphate + D-Glyceraldehyde 3-phosphate <=> D-Ribose 5-phosphate + D-Xylulose 5-phosphate (R01641, EC 2.2.1.1). Catalysed by transketolase: tktA.
Step 12: D-Ribose 5-phosphate <=> D-Ribulose 5-phosphate (R01056, EC 5.3.1.6). Catalysed by ribose 5-phosphate isomerase B: rpiB (MCRO_0117).
Step 13: From the product of step 11: D-Xylulose 5-phosphate <=> D-Ribulose 5-phosphate. D-Ribulose 5-phosphate <=> D-Xylulose 5-phosphate (R01529, EC 5.1.3.1). Catalysed by ribulose-phosphate 3-epimerase: rpe (MCRO_0307).
Step 14: D-Ribulose 5-phosphate <=> D-Ribulose 1,5-bisphosphate. Reaction R01523. No gene is listed for this step.

## Pentose phosphate pathway (Pentose phosphate cycle) (module M00004, partly present)
Step 1: beta-D-Glucose 6-phosphate <=> D-Glucono-1,5-lactone 6-phosphate. Reaction R02736 or R10907. No gene is listed for this step.
Step 2: D-Glucono-1,5-lactone 6-phosphate <=> 6-Phospho-D-gluconate. Reaction R02035. No gene is listed for this step.
Step 3: 6-Phospho-D-gluconate <=> D-Ribulose 5-phosphate. Reaction R01528 or R10221. No gene is listed for this step.
Step 4: D-Ribulose 5-phosphate <=> D-Xylulose 5-phosphate. Reaction R01529 (rpe), as in step 13 of module M00165.
Step 5: From the product of step 3: D-Ribulose 5-phosphate <=> D-Ribose 5-phosphate. Reaction R01056 (rpiB), as in step 12 of module M00165.
Step 6: D-Ribose 5-phosphate + D-Xylulose 5-phosphate <=> Sedoheptulose 7-phosphate + D-Glyceraldehyde 3-phosphate. Reaction R01641 (tktA), as in step 11 of module M00165.
Step 7: Sedoheptulose 7-phosphate + D-Glyceraldehyde 3-phosphate <=> D-Erythrose 4-phosphate + D-Fructose 6-phosphate. Reaction R08575. No gene is listed for this step.
Step 8: D-Erythrose 4-phosphate + D-Xylulose 5-phosphate <=> D-Fructose 6-phosphate + D-Glyceraldehyde 3-phosphate. Reaction R01067 (tktA), as in step 7 of module M00165.
Step 9: D-Fructose 6-phosphate <=> alpha-D-Glucose 6-phosphate. alpha-D-Glucose 6-phosphate <=> D-Fructose 6-phosphate (R13199, EC 5.3.1.9). Catalysed by glucose-6-phosphate isomerase: pgi (MCRO_0270).
Step 10: alpha-D-Glucose 6-phosphate <=> beta-D-Glucose 6-phosphate (R02739, EC 5.3.1.9). Catalysed by glucose-6-phosphate isomerase: pgi.

## Semi-phosphorylative Entner-Doudoroff pathway, gluconate => glycerate-3P (module M00308, partly present)
Step 1: D-Gluconic acid <=> 2-Dehydro-3-deoxy-D-gluconate. Reaction R01538. No gene is listed for this step.
Step 2: 2-Dehydro-3-deoxy-D-gluconate <=> 2-Dehydro-3-deoxy-6-phospho-D-gluconate. ATP + 2-Dehydro-3-deoxy-D-gluconate <=> ADP + 2-Dehydro-3-deoxy-6-phospho-D-gluconate (R01541, EC 2.7.1.45). Catalysed by 2-dehydro-3-deoxygluconokinase: kdgK (MCRO_0338), MCRO_0393.
Step 3: 2-Dehydro-3-deoxy-6-phospho-D-gluconate <=> D-Glyceraldehyde 3-phosphate + Pyruvate (R05605, EC 4.1.2.14). Catalysed by 2-dehydro-3-deoxyphosphogluconate aldolase / (4S)-4-hydroxy-2-oxoglutarate aldolase: kdgA (MCRO_0394).
Step 4: D-Glyceraldehyde 3-phosphate <=> 3-Phospho-D-glyceroyl phosphate. Reaction R01061 (gapDH), as in step 3 of module M00165.
Step 5: 3-Phospho-D-glyceroyl phosphate <=> 3-Phospho-D-glycerate. Reaction R01512 (pgk), as in step 2 of module M00165.

## Further reactions
* Glycine <=> L-Serine. 5,10-Methylenetetrahydrofolate + Glycine + H2O <=> Tetrahydrofolate + L-Serine (R00945, EC 2.1.2.1). Catalysed by glycine hydroxymethyltransferase: glyA (MCRO_0311).
* 2-Phospho-D-glycerate <=> Phosphoenolpyruvate. 2-Phospho-D-glycerate <=> Phosphoenolpyruvate + H2O (R00658, EC 4.2.1.11). Catalysed by enolase 1/2/3: eno (MCRO_0018).
* 10-Formyltetrahydrofolate <=> 5,10-Methenyltetrahydrofolate. 5,10-Methenyltetrahydrofolate + H2O <=> 10-Formyltetrahydrofolate + H+ (R01655, EC 3.5.4.9). Catalysed by methylenetetrahydrofolate dehydrogenase (NADP+) / methenyltetrahydrofolate cyclohydrolase: folD (MCRO_0544).
* 5,10-Methenyltetrahydrofolate <=> 5,10-Methylenetetrahydrofolate. 5,10-Methylenetetrahydrofolate + NADP+ <=> 5,10-Methenyltetrahydrofolate + NADPH (R01220, EC 1.5.1.5). Catalysed by methylenetetrahydrofolate dehydrogenase (NADP+) / methenyltetrahydrofolate cyclohydrolase: folD.
* Ascorbate <=> L-Ascorbate 6-phosphate. Protein N(pi)-phospho-L-histidine + Ascorbate <=> Protein histidine + L-Ascorbate 6-phosphate (R07671, EC 2.7.1.194). Catalysed by ascorbate PTS system EIIA or EIIAB component: MCRO_0206; ascorbate PTS system EIIB component: MCRO_0207; ascorbate PTS system EIIC component: MCRO_0208.
* D-Fructose 6-phosphate <=> D-Fructose 1,6-bisphosphate. ATP + D-Fructose 6-phosphate <=> ADP + D-Fructose 1,6-bisphosphate (R00756, EC 2.7.1.11). Catalysed by 6-phosphofructokinase 1: pfkA (MCRO_0483).
* Acetaldehyde <=> Acetate. Acetaldehyde + NAD+ + H2O <=> Acetate + NADH + H+ (R00710, EC 1.2.1.3). Catalysed by aldehyde dehydrogenase (NAD+): MCRO_0539.
* Ethylene glycol <=> Glycolaldehyde. Ethylene glycol + NAD+ <=> Glycolaldehyde + NADH + H+ (R01781, EC 1.1.1.77). Catalysed by lactaldehyde reductase: fucO (MCRO_0019).
* Pyruvate <=> Phosphoenolpyruvate. ATP + Pyruvate <=> ADP + Phosphoenolpyruvate (R00200, EC 2.7.1.40). Catalysed by pyruvate kinase: pyk (MCRO_0524).
* Pyruvate <=> Acetyl-CoA. Pyruvate + CoA + NAD+ <=> Acetyl-CoA + CO2 + NADH + H+ (R00209, EC 1.2.1.104). Catalysed by pyruvate dehydrogenase E1 component subunit alpha: pdhA (MCRO_0410); pyruvate dehydrogenase E1 component subunit beta: pdhB (MCRO_0411); dihydrolipoyl dehydrogenase: lpdA (MCRO_0413); pyruvate dehydrogenase E2 component (dihydrolipoyllysine-residue acetyltransferase): pdhC (MCRO_0412).
* 2-Oxoglutarate <=> Succinyl-CoA. 2-Oxoglutarate + CoA + NAD+ <=> Succinyl-CoA + CO2 + NADH + H+ (R08549, EC 1.2.1.105). Catalysed by dihydrolipoyl dehydrogenase: lpdA.
* D-Fructose 6-phosphate <=> D-Erythrose 4-phosphate. D-Fructose 6-phosphate + Orthophosphate <=> Acetyl phosphate + D-Erythrose 4-phosphate + H2O (R00761, EC 4.1.2.22). Catalysed by xylulose-5-phosphate/fructose-6-phosphate phosphoketolase: xfp (MCRO_0568).
* D-Ribose 5-phosphate <=> 5-Phospho-alpha-D-ribose 1-diphosphate. ATP + D-Ribose 5-phosphate <=> AMP + 5-Phospho-alpha-D-ribose 1-diphosphate (R01049, EC 2.7.6.1). Catalysed by ribose-phosphate pyrophosphokinase: prsA (MCRO_0011).
* L-Serine <=> 5,10-Methylenetetrahydromethanopterin. L-Serine + 5,6,7,8-Tetrahydromethanopterin <=> 5,10-Methylenetetrahydromethanopterin + Glycine + H2O (R09099, EC 2.1.2.1). Catalysed by glycine hydroxymethyltransferase: glyA.
* 2-Phospho-D-glycerate <=> 3-Phospho-D-glycerate (R01518, EC 5.4.2.12). Catalysed by 2,3-bisphosphoglycerate-independent phosphoglycerate mutase: gpmI (MCRO_0032).
* alpha-D-Glucose 6-phosphate <=> beta-D-Fructose 6-phosphate (R02740, EC 5.3.1.9). Catalysed by glucose-6-phosphate isomerase: pgi.
* 2-Dehydro-3-deoxy-D-gluconate <=> (4S)-4,6-Dihydroxy-2,5-dioxohexanoate. 2-Dehydro-3-deoxy-D-gluconate + NAD+ <=> (4S)-4,6-Dihydroxy-2,5-dioxohexanoate + NADH + H+ (R01542, EC 1.1.1.127). Catalysed by 2-dehydro-3-deoxy-D-gluconate 5-dehydrogenase: MCRO_0395.
* 3'-Phosphoadenylyl sulfate <=> Adenylyl sulfate. 3'-Phosphoadenylyl sulfate + H2O <=> Adenylyl sulfate + Orthophosphate (R00508, EC 3.1.3.7). Catalysed by bifunctional oligoribonuclease and PAP phosphatase NrnA: MCRO_0076, MCRO_0077.
* Carbamoyl phosphate <=> Ammonia + CO2. ATP + Ammonia + HCO3- <=> ADP + Carbamoyl phosphate + H2O (R00150, EC 2.7.2.2). Catalysed by carbamate kinase: arcC (MCRO_0625).
* (R)-Lactate <=> Pyruvate. (R)-Lactate + NAD+ <=> Pyruvate + NADH + H+ (R00704, EC 1.1.1.28). Catalysed by D-lactate dehydrogenase: MCRO_0586.
* Ethanol <=> Acetaldehyde. Ethanol + NAD+ <=> Acetaldehyde + NADH + H+ (R00754, EC 1.1.1.1). Catalysed by alcohol dehydrogenase, propanol-preferring: adhT (MCRO_0587).
* D-Fructose 1-phosphate <=> Glycerone phosphate. D-Fructose 1-phosphate <=> Glycerone phosphate + D-Glyceraldehyde (R02568, EC 4.1.2.13). Catalysed by fructose-bisphosphate aldolase, class II: fba.
* beta-D-Glucose <=> beta-D-Glucose 6-phosphate. ATP + beta-D-Glucose <=> ADP + beta-D-Glucose 6-phosphate (R01600, EC 2.7.1.2). Catalysed by glucokinase: MCRO_0184.
* alpha-D-Glucose <=> alpha-D-Glucose 6-phosphate. ATP + alpha-D-Glucose <=> ADP + alpha-D-Glucose 6-phosphate (R01786, EC 2.7.1.2). Catalysed by glucokinase: MCRO_0184.
* D-Glucose 1-phosphate <=> alpha-D-Glucose 6-phosphate (R00959, EC 5.4.2.2). Catalysed by phosphoglucomutase: manB (MCRO_0357).
* D-Allose 6-phosphate <=> D-Allulose 6-phosphate (R09030, EC 5.3.1.6). Catalysed by ribose 5-phosphate isomerase B: rpiB.
* Chloroacetaldehyde <=> Chloroacetic acid. Chloroacetaldehyde + NAD+ + H2O <=> Chloroacetic acid + NADH + H+ (R05286, EC 1.2.1.3). Catalysed by aldehyde dehydrogenase (NAD+): MCRO_0539.
* trans-3-Chloro-2-propene-1-ol <=> trans-3-Chloroallyl aldehyde. trans-3-Chloro-2-propene-1-ol + NAD+ <=> trans-3-Chloroallyl aldehyde + NADH + H+ (R05233, EC 1.1.1.1). Catalysed by alcohol dehydrogenase, propanol-preferring: adhT.
* trans-3-Chloroallyl aldehyde <=> trans-3-Chloroacrylic acid. trans-3-Chloroallyl aldehyde + H2O <=> trans-3-Chloroacrylic acid + 2 H+ (R05237, EC 1.2.1.3). Catalysed by aldehyde dehydrogenase (NAD+): MCRO_0539.
* cis-3-Chloro-2-propene-1-ol <=> cis-3-Chloroallyl aldehyde. cis-3-Chloro-2-propene-1-ol + NAD+ <=> cis-3-Chloroallyl aldehyde + NADH + H+ (R05234, EC 1.1.1.1). Catalysed by alcohol dehydrogenase, propanol-preferring: adhT.
* cis-3-Chloroallyl aldehyde <=> cis-3-Chloroacrylic acid. cis-3-Chloroallyl aldehyde + H2O <=> cis-3-Chloroacrylic acid + 2 H+ (R05238, EC 1.2.1.3). Catalysed by aldehyde dehydrogenase (NAD+): MCRO_0539.
* 1-Hydroxymethylnaphthalene <=> 1-Naphthaldehyde. 1-Hydroxymethylnaphthalene + NAD+ <=> 1-Naphthaldehyde + NADH + H+ (R06917, EC 1.1.1.1). Catalysed by alcohol dehydrogenase, propanol-preferring: adhT.
* (2-Naphthyl)methanol <=> 2-Naphthaldehyde. (2-Naphthyl)methanol + NAD+ <=> 2-Naphthaldehyde + NADH + H+ (R06927, EC 1.1.1.1). Catalysed by alcohol dehydrogenase, propanol-preferring: adhT.

## Other genes on the map
* kduI (MCRO_0401): 4-deoxy-L-threo-5-hexosulose-uronate ketol-isomerase [K01815; EC 5.3.1.17]

## Modules complete in this genome
* Phosphate acetyltransferase-acetate kinase pathway, acetyl-CoA => acetate (M00579)
